1267754.3 (emmamglass/Bacterial_Pathogens_GENRE_Database): Carotenoid biosynthesis
Organism: Corynebacterium urealyticum DSM 7111
12 reactions and 4 genes.
The model file names no subsystems; reactions are grouped by the subsystem or pathway that their identifiers have in BiGG, VMH, KEGG or MetaCyc, so a group may be only a fragment of its pathway.
Gene identifiers with a prefix, such as cua:CU7111_0996, appear to be sequence matches in KEGG and can belong to other species.

1. RXN1F-148, EC 5.5.1.-, 5.5.1.19
   delta-Carotene → alpha-Carotene  (cytosol)
   Genes: cua:CU7111_0996

2. RXN-8038, EC 5.5.1.-, 5.5.1.19
   Neurosporene → beta-Zeacarotene  (cytosol)
   Genes: cua:CU7111_0996

3. Carotenoid Beta-End Group Lyase (Decyclizing), EC 5.5.1.19
   beta-Zeacarotene → 7,8-Dihydro-beta-carotene  (cytosol)
   Genes: cua:CU7111_0996

4. Prephytoene-Diphosphate Synthase, EC 2.5.1.32, 2.5.1.99
   2 Geranylgeranyl diphosphate → PPi + H+ + Prephytoene diphosphate  (cytosol)
   Genes: cua:CU7111_1389

5. Prephytoene-Diphosphate Synthase, EC 2.5.1.32
   Prephytoene diphosphate ⇌ PPi + H+ + 15-cis-Phytoene  (cytosol)
   Genes: cua:CU7111_1389

6. 15-cis-phytoene:acceptor oxidoreductase, EC 1.3.99.28, 1.3.99.29, 1.3.99.30
   15-cis-Phytoene + A ⇌ Phytofluene + AH2  (cytosol)
   Genes: cua:CU7111_1202

7. Neurosporene, hydrogen-donor:oxygen oxidoreductase, EC 1.3.5.6, 1.3.99.26, 1.3.99.30
   O2 + Neurosporene + AH2 ⇌ 2 H2O + Lycopene + A  (cytosol)
   Genes: cua:CU7111_1202

8. Lycopene Beta-Cyclase, EC 5.5.1.19
   Lycopene → gamma-Carotene  (cytosol)
   Genes: cua:CU7111_0996

9. rxn07372
   gamma-Carotene → Chlorobactene + 4 H+  (cytosol)
   Genes: rain:Rai3103_07445

10. PSase, EC 2.5.1.32
   Prephytoene diphosphate ⇌ Phytoene + PPi + H+  (cytosol)
   Genes: cua:CU7111_1389

11. rxn07647
   beta-Carotene → beta-Isorenieratene + 4 H+  (cytosol)
   Genes: rain:Rai3103_07445

12. rxn07648
   beta-Isorenieratene → 4 H+ + Isorenieratene  (cytosol)
   Genes: rain:Rai3103_07445

Genes: cua:CU7111_0996, cua:CU7111_1202, cua:CU7111_1389, rain:Rai3103_07445